Glycolysis / Gluconeogenesis in an unnamed organism
Subsystem of iPC815 (BioModels BIOMD0000001082), a genome-scale metabolic model of an unnamed organism. It holds 10 reactions and 10 genes.
The model assigns no subsystems; reactions are grouped by the KEGG pathway of their KEGG reaction, so a group may be only a fragment of its pathway.

1. Acetyl-CoA synthetase, EC 6.2.1.1
   Acetate + ATP + Coenzyme A → Acetyl-CoA + AMP + Diphosphate  (cytosol)
   Genes: acs [YPO0253]
   Rhea 23179, 23178; KEGG R00235; MetaNetX MNXR95413

2. Alcohol dehydrogenase (ethanol), EC 1.1.1.71, 1.1.1.1
   Ethanol + Nicotinamide adenine dinucleotide ⇌ Acetaldehyde + H+ + Nicotinamide adenine dinucleotide - reduced  (cytosol)
   Genes: YPO1502 or adhE [YPO2180]
   Rhea 25292, 25290; KEGG R00754; MetaNetX MNXR95725

3. Enolase, EC 4.2.1.11
   D-Glycerate 2-phosphate ⇌ H2O + Phosphoenolpyruvate  (cytosol)
   Genes: eno [YPO3376]
   Rhea 10166, 10165; KEGG R00658; MetaNetX MNXR97932

4. Pyruvate kinase, EC 2.7.1.40
   ADP + H+ + Phosphoenolpyruvate → ATP + Pyruvate  (cytosol)
   Genes: pykF [YPO2393]
   Rhea 18160, 18159; KEGG R00200; MetaNetX MNXR103371

5. L-lactate dehydrogenase, EC 1.1.1.27
   L-Lactate + Nicotinamide adenine dinucleotide ⇌ H+ + Nicotinamide adenine dinucleotide - reduced + Pyruvate  (cytosol)
   Rhea 23447, 23445; KEGG R00703; MetaNetX MNXR101040

6. Phosphoglycerate mutase, EC 5.4.2.1, 5.4.2.11, 5.4.2.12
   D-Glycerate 2-phosphate ⇌ 3-Phospho-D-glycerate  (cytosol)
   Genes: gpmA [YPO1133]
   Rhea 15902, 15903; KEGG R01518; MetaNetX MNXR102547

7. Phosphoglycerate kinase, EC 2.7.2.3
   3-Phospho-D-glycerate + ATP ⇌ 3-Phospho-D-glyceroyl phosphate + ADP  (cytosol)
   Genes: pgk [YPO0921]
   Rhea 14801, 14804; KEGG R01512; MetaNetX MNXR102538

8. Glyceraldehyde-3-phosphate dehydrogenase, EC 1.2.1.12, 1.2.1.59
   Glyceraldehyde 3-phosphate + Nicotinamide adenine dinucleotide + Phosphate ⇌ 3-Phospho-D-glyceroyl phosphate + H+ + Nicotinamide adenine dinucleotide - reduced  (cytosol)
   Genes: gapA [YPO2157]
   Rhea 10303, 10300; KEGG R01061; MetaNetX MNXR100040

9. Phosphoenolpyruvate carboxykinase, EC 4.1.1.49
   ATP + Oxaloacetate → ADP + CO2 + Phosphoenolpyruvate  (cytosol)
   Genes: pckA [YPO0138]
   Rhea 18620, 18618; KEGG R00341; MetaNetX MNXR103099

10. Triose-phosphate isomerase, EC 5.3.1.1
   Dihydroxyacetone phosphate ⇌ Glyceraldehyde 3-phosphate  (cytosol)
   Genes: tpiA [YPO0085]
   Rhea 18587, 18588; KEGG R01015; MetaNetX MNXR104918